Arginine and proline metabolism - Burkholderia mallei 2000031063
KEGG pathway bmai00330
Organism: Burkholderia mallei 2000031063 (Prokaryotes > Bacteria > Betaproteobacteria > Burkholderia)
The steps and any description are KEGG's general ones. This genome's genes are matched to them by orthology.
Class: Metabolism > Amino acid metabolism

## Arginine succinyltransferase pathway, arginine => glutamate (module M00879, complete in this genome)
Step 1: L-Arginine => N2-Succinyl-L-arginine. Succinyl-CoA + L-Arginine <=> CoA + N2-Succinyl-L-arginine (R00832, EC 2.3.1.109). Catalysed by arginine N-succinyltransferase: DM57_2607, DM57_2608.
Step 2: N2-Succinyl-L-arginine => N2-Succinyl-L-ornithine. N2-Succinyl-L-arginine + 2 H2O <=> N2-Succinyl-L-ornithine + CO2 + 2 Ammonia (R04189, EC 3.5.3.23). Catalysed by succinylarginine dihydrolase: DM57_2610.
Step 3: N2-Succinyl-L-ornithine => N-Succinyl-L-glutamate 5-semialdehyde. N2-Succinyl-L-ornithine + 2-Oxoglutarate <=> N-Succinyl-L-glutamate 5-semialdehyde + L-Glutamate (R04217, EC 2.6.1.81). Catalysed by succinylornithine aminotransferase: DM57_2606.
Step 4: N-Succinyl-L-glutamate 5-semialdehyde => N-Succinyl-L-glutamate. N-Succinyl-L-glutamate 5-semialdehyde + NAD+ + H2O <=> N-Succinyl-L-glutamate + NADH + H+ (R05049, EC 1.2.1.71). Catalysed by succinylglutamic semialdehyde dehydrogenase: astD (DM57_2609).
Step 5: N-Succinyl-L-glutamate => L-Glutamate. N-Succinyl-L-glutamate + H2O <=> L-Glutamate + Succinate (R00411, EC 3.5.1.96). Catalysed by succinylglutamate desuccinylase: DM57_2611.

## Proline biosynthesis, glutamate => proline (module M00015, complete in this genome)
Step 1: L-Glutamate => L-Glutamyl 5-phosphate. ATP + L-Glutamate <=> ADP + L-Glutamyl 5-phosphate (R00239, EC 2.7.2.11). Catalysed by glutamate 5-kinase: DM57_1291.
Step 2: L-Glutamyl 5-phosphate => L-Glutamate 5-semialdehyde. L-Glutamate 5-semialdehyde + Orthophosphate + NADP+ <=> L-Glutamyl 5-phosphate + NADPH + H+ (R03313, EC 1.2.1.41). Catalysed by glutamate-5-semialdehyde dehydrogenase: DM57_1222.
Step 3: L-Glutamate 5-semialdehyde <=> (S)-1-Pyrroline-5-carboxylate. L-Glutamate 5-semialdehyde <=> (S)-1-Pyrroline-5-carboxylate + H2O (R03314). Non-enzymatic.
Step 4: (S)-1-Pyrroline-5-carboxylate <=> L-Proline. L-Proline + NADP+ <=> (S)-1-Pyrroline-5-carboxylate + NADPH + H+ (R01251, EC 1.5.1.2). Catalysed by pyrroline-5-carboxylate reductase: DM57_1186.

## Proline degradation, proline => glutamate (module M00970, complete in this genome)
Step 1: L-Proline => (S)-1-Pyrroline-5-carboxylate. L-Proline + Quinone <=> (S)-1-Pyrroline-5-carboxylate + Hydroquinone (R01253, EC 1.5.5.2). Catalysed by RHH-type transcriptional regulator, proline utilization regulon repressor / proline dehydrogenase / delta 1-pyrroline-5-carboxylate dehydrogenase: putA (DM57_1690).
Step 2: (S)-1-Pyrroline-5-carboxylate <=> L-Glutamate 5-semialdehyde. L-Glutamate 5-semialdehyde <=> (S)-1-Pyrroline-5-carboxylate + H2O (R03314). Non-enzymatic.
Step 3: L-Glutamate 5-semialdehyde => L-Glutamate. L-Glutamate 5-semialdehyde + NADP+ + H2O <=> L-Glutamate + NADPH + H+ (R13148, EC 1.2.1.88). Catalysed by RHH-type transcriptional regulator, proline utilization regulon repressor / proline dehydrogenase / delta 1-pyrroline-5-carboxylate dehydrogenase: putA.

## Polyamine biosynthesis, arginine => agmatine => putrescine => spermidine (module M00133, partly present)
Step 1: L-Arginine => Agmatine. L-Arginine <=> Agmatine + CO2 (R00566, EC 4.1.1.19). Catalysed by arginine decarboxylase: DM57_2714.
Step 2: Agmatine => Putrescine. Reaction R01157. No gene is listed for this step.
Step 3: New starting compound: S-Adenosyl-L-methionine => S-Adenosylmethioninamine. Reaction R00178. No gene is listed for this step.
Step 4: S-Adenosylmethioninamine + Putrescine => Spermidine. S-Adenosylmethioninamine + Putrescine <=> 5'-Methylthioadenosine + Spermidine (R01920, EC 2.5.1.16). Catalysed by spermidine synthase: DM57_1242.

## Further reactions
  N4-Acetylaminobutanal => 4-Acetamidobutanoate. N4-Acetylaminobutanal + NAD+ + H2O <=> 4-Acetamidobutanoate + NADH + H+ (R05050, EC 1.2.1.3). Catalysed by aldehyde dehydrogenase (NAD+): DM57_2731, DM57_3101.
  gamma-L-Glutamylputrescine => gamma-Glutamyl-gamma-aminobutyraldehyde. gamma-L-Glutamylputrescine + H2O + Oxygen <=> gamma-Glutamyl-gamma-aminobutyraldehyde + Ammonia + Hydrogen peroxide (R07415, EC 1.4.3.-). Catalysed by gamma-glutamylputrescine oxidase: DM57_11735.
  (S)-1-Pyrroline-5-carboxylate <=> L-Proline. L-Proline + NAD+ <=> (S)-1-Pyrroline-5-carboxylate + NADH + H+ (R01248, EC 1.5.1.2). Catalysed by pyrroline-5-carboxylate reductase: DM57_1186.
  4-Guanidinobutanamide => 4-Guanidinobutanoate. 4-Guanidinobutanamide + H2O <=> 4-Guanidinobutanoate + Ammonia (R03180, EC 3.5.1.4). Catalysed by amidase: DM57_05840, DM57_10450, DM57_1592, DM57_666.
  4-Guanidinobutanoate <=> 4-Aminobutanoate. 4-Guanidinobutanoate + H2O <=> 4-Aminobutanoate + Urea (R01990, EC 3.5.3.7). Catalysed by guanidinobutyrase: DM57_07980.
  N-Carbamoylputrescine => Putrescine. N-Carbamoylputrescine + H2O <=> Putrescine + CO2 + Ammonia (R01152, EC 3.5.1.53). Catalysed by N-carbamoylputrescine amidase: DM57_2028.
  4-Aminobutyraldehyde => 4-Aminobutanoate. 4-Aminobutyraldehyde + NADP+ + H2O <=> 4-Aminobutanoate + NADPH + H+ (R01986, EC 1.2.1.3). Catalysed by aldehyde dehydrogenase (NAD+): DM57_2731, DM57_3101.
  4-Aminobutyraldehyde => 4-Aminobutanoate. 4-Aminobutyraldehyde + NAD+ + H2O <=> 4-Aminobutanoate + NADH + H+ (R02549, EC 1.2.1.19, 1.2.1.3). Catalysed by aldehyde dehydrogenase (NAD+): DM57_2731, DM57_3101; aminobutyraldehyde dehydrogenase: DM57_08630.
  Carboxyspermidine => Spermidine. Carboxyspermidine <=> Spermidine + CO2 (R09081, EC 4.1.1.96). Catalysed by carboxynorspermidine decarboxylase: DM57_11645.
  Creatinine => N-Methylhydantoin. Creatinine + H2O <=> N-Methylhydantoin + Ammonia (R02922, EC 3.5.4.21). Catalysed by cytosine/creatinine deaminase: DM57_12520.
  L-Glutamate 5-semialdehyde => L-Glutamate. L-Glutamate 5-semialdehyde + NAD+ + H2O <=> L-Glutamate + NADH + H+ (R00245, EC 1.2.1.88). Catalysed by RHH-type transcriptional regulator, proline utilization regulon repressor / proline dehydrogenase / delta 1-pyrroline-5-carboxylate dehydrogenase: putA.
  (S)-1-Pyrroline-5-carboxylate => L-Glutamate. (S)-1-Pyrroline-5-carboxylate + NAD+ + 2 H2O <=> L-Glutamate + NADH + H+ (R00707, EC 1.2.1.88). Catalysed by RHH-type transcriptional regulator, proline utilization regulon repressor / proline dehydrogenase / delta 1-pyrroline-5-carboxylate dehydrogenase: putA.
  L-1-Pyrroline-3-hydroxy-5-carboxylate => Hydroxyproline. Hydroxyproline + NAD+ <=> L-1-Pyrroline-3-hydroxy-5-carboxylate + NADH + H+ (R03291, EC 1.5.1.2). Catalysed by pyrroline-5-carboxylate reductase: DM57_1186.
  L-1-Pyrroline-3-hydroxy-5-carboxylate => Hydroxyproline. Hydroxyproline + NADP+ <=> L-1-Pyrroline-3-hydroxy-5-carboxylate + NADPH + H+ (R03293, EC 1.5.1.2). Catalysed by pyrroline-5-carboxylate reductase: DM57_1186.
  L-4-Hydroxyglutamate semialdehyde => L-erythro-4-Hydroxyglutamate. L-erythro-4-Hydroxyglutamate + NADH + H+ <=> L-4-Hydroxyglutamate semialdehyde + NAD+ + H2O (R05051, EC 1.2.1.88). Catalysed by RHH-type transcriptional regulator, proline utilization regulon repressor / proline dehydrogenase / delta 1-pyrroline-5-carboxylate dehydrogenase: putA.
  L-erythro-4-Hydroxyglutamate => (4R)-4-Hydroxy-2-oxoglutarate. D-Aspartate + (4R)-4-Hydroxy-2-oxoglutarate <=> Oxaloacetate + L-erythro-4-Hydroxyglutamate (R05053, EC 2.6.1.21). Catalysed by D-alanine transaminase: DM57_2074.
  L-1-Pyrroline-3-hydroxy-5-carboxylate => L-erythro-4-Hydroxyglutamate. L-1-Pyrroline-3-hydroxy-5-carboxylate + NAD+ + 2 H2O <=> L-erythro-4-Hydroxyglutamate + NADH + H+ (R04444, EC 1.2.1.88). Catalysed by RHH-type transcriptional regulator, proline utilization regulon repressor / proline dehydrogenase / delta 1-pyrroline-5-carboxylate dehydrogenase: putA.
  L-1-Pyrroline-3-hydroxy-5-carboxylate => L-erythro-4-Hydroxyglutamate. L-1-Pyrroline-3-hydroxy-5-carboxylate + NADP+ + 2 H2O <=> L-erythro-4-Hydroxyglutamate + NADPH + H+ (R04445, EC 1.2.1.88). Catalysed by RHH-type transcriptional regulator, proline utilization regulon repressor / proline dehydrogenase / delta 1-pyrroline-5-carboxylate dehydrogenase: putA.
  1-Pyrroline-2-carboxylate => L-Proline. L-Proline + NAD+ <=> 1-Pyrroline-2-carboxylate + NADH + H+ (R01246, EC 1.5.1.1). Catalysed by 1-piperideine-2-carboxylate/1-pyrroline-2-carboxylate reductase [NAD(P)H]: DM57_10585.
  1-Pyrroline-2-carboxylate => L-Proline. L-Proline + NADP+ <=> 1-Pyrroline-2-carboxylate + NADPH + H+ (R01249, EC 1.5.1.1). Catalysed by 1-piperideine-2-carboxylate/1-pyrroline-2-carboxylate reductase [NAD(P)H]: DM57_10585.
  Peptide => L-Proline. Peptide + H2O <=> L-Proline + Peptide (R00135, EC 3.4.11.5). Catalysed by proline iminopeptidase: DM57_06645.
  Carboxynorspermidine => Norspermidine. Carboxynorspermidine <=> Norspermidine + CO2 (R09082, EC 4.1.1.96). Catalysed by carboxynorspermidine decarboxylase: DM57_11645.

## Modules complete in this genome
  Proline biosynthesis, glutamate => proline (M00015)
  Arginine succinyltransferase pathway, arginine => glutamate (M00879)
  Proline degradation, proline => glutamate (M00970)
